One subsystem of SRR9205822.asm1 (Gibbons-Lab/2021_microbiome_course_data), a genome-scale metabolic model of an organism or community that the file does not name: 15 reactions and 17 genes.
The model file names no subsystems; reactions are grouped by the subsystem or pathway that their identifiers have in BiGG, VMH, KEGG or MetaCyc, so a group may be only a fragment of its pathway.

- D-Glucose 6-phosphate + NADP+ ⇌ 6-phospho-D-glucono-1,5-lactone + H+ + NADPH in the cytosol. Glucose 6-phosphate dehydrogenase (EC 1.1.1.363, 1.1.1.49), encoded by k141_15_7.
- 6-phospho-D-glucono-1,5-lactone + H2O → 6-Phospho-D-gluconate + H+ in the cytosol. 6-phosphogluconolactonase (EC 3.1.1.31), encoded by k141_15_6 or k141_15_7 or k141_40_128 or k141_40_3.
- 6-Phospho-D-gluconate → 2-Dehydro-3-deoxy-D-gluconate 6-phosphate + H2O in the cytosol. 6-phosphogluconate dehydratase (EC 4.2.1.12), encoded by k141_63_95.
- 2-Dehydro-3-deoxy-D-gluconate 6-phosphate → Glyceraldehyde 3-phosphate + Pyruvate in the cytosol. 2-dehydro-3-deoxy-phosphogluconate aldolase (EC 4.1.2.14, 4.1.2.55), encoded by k141_9_298.
- Glyceraldehyde 3-phosphate + Sedoheptulose 7-phosphate ⇌ D-Erythrose 4-phosphate + D-Fructose 6-phosphate in the cytosol. Transaldolase (EC 2.2.1.2), encoded by k141_12_51.
- Sedoheptulose 1,7-bisphosphate ⇌ Dihydroxyacetone phosphate + D-Erythrose 4-phosphate in the cytosol. Sedoheptulose 1,7-bisphosphate D-glyceraldehyde-3-phosphate-lyase (EC 4.1.2.13), encoded by k141_78_42.
- D-Erythrose 4-phosphate + D-Xylulose 5-phosphate ⇌ D-Fructose 6-phosphate + Glyceraldehyde 3-phosphate in the cytosol. Transketolase (EC 2.2.1.1), encoded by k141_71_213.
- Alpha-D-Ribose 5-phosphate + D-Xylulose 5-phosphate ⇌ Glyceraldehyde 3-phosphate + Sedoheptulose 7-phosphate in the cytosol. Transketolase (EC 2.2.1.1), encoded by k141_71_213.
- ATP + Sedoheptulose 7-phosphate → ADP + H+ + Sedoheptulose 1,7-bisphosphate in the cytosol. Phosphofructokinase (s7p) (EC 2.7.1.11), encoded by k141_63_109 or k141_93_25.
- H2O + Sedoheptulose 1,7-bisphosphate → Phosphate + Sedoheptulose 7-phosphate in the cytosol. Sedoheptulose-bisphosphatase (EC 3.1.3.11, 3.1.3.37), encoded by k141_15_46.
- 6-Phospho-D-gluconate + NADP+ → CO2 + NADPH + D-Ribulose 5-phosphate in the cytosol. Phosphogluconate dehydrogenase (EC 1.1.1.351, 1.1.1.44), encoded by k141_15_8.
- D-Ribulose 5-phosphate ⇌ D-Xylulose 5-phosphate in the cytosol. Ribulose 5-phosphate 3-epimerase (EC 5.1.3.1), encoded by k141_51_27.
- Alpha-D-Ribose 5-phosphate ⇌ D-Ribulose 5-phosphate in the cytosol. Ribose-5-phosphate isomerase (EC 5.3.1.6), encoded by k141_63_175 or k141_71_212.
- D-Glucose 6-phosphate ⇌ Beta D glucose 6 phosphate in the cytosol. Glucose 6 phosphate isomerase (EC 5.1.3.15, 5.3.1.9), encoded by k141_63_48.
- Beta D glucose 6 phosphate + NADP+ → 6-phospho-D-glucono-1,5-lactone + H+ + NADPH in the cytosol. Beta-D-Glucose-6-phosphate NADP+ 1-oxoreductase (EC 1.1.1.363, 1.1.1.49), encoded by k141_15_7.

Subsystem: Pentose phosphate pathway